Probable phospholipid-transporting ATPase IA (gene ATP8A1, UniProt Q9Y2Q0, HMDBP01359, locus 4p13); also called ATPase class I type 8A member 1, Chromaffin granule ATPase II, SubName: ATPase, aminophospholipid transporter (APLT), Class I, type 8A, member 1, isoform CRA_a (part 13 of 22)

Organism: Homo sapiens

Associated metabolites
PA(16:1(9Z)/PGE2); PA(16:1(9Z)/PGF1alpha); PA(16:1(9Z)/PGF2alpha); PA(16:1(9Z)/PGJ2); PA(16:1(9Z)/TXB2); PA(17:0/18:1(12Z)-2OH(9,10)); PA(17:0/18:1(12Z)-O(9S,10R)); PA(17:0/18:1(9Z)-O(12,13)); PA(17:0/18:2(10E,12Z)+=O(9)); PA(17:0/18:2(9Z,11E)+=O(13)); PA(17:0/18:3(10,12,15)-OH(9)); PA(17:0/18:3(9,11,15)-OH(13)); PA(17:0/20:3(5Z,11Z,14Z)-O(8,9)); PA(17:0/20:3(5Z,8Z,11Z)-O(14R,15S)); PA(17:0/20:3(5Z,8Z,14Z)-O(11S,12R)); PA(17:0/20:3(6,8,11)-OH(5)); PA(17:0/20:3(8Z,11Z,14Z)-2OH(5,6)); PA(17:0/20:3(8Z,11Z,14Z)-O(5,6)); PA(17:0/20:4(5E,8Z,12Z,14Z)-OH(11R)); PA(17:0/20:4(5Z,7E,11Z,14Z)-OH(9)); PA(17:0/20:4(5Z,8Z,10E,14Z)-OH(12S)); PA(17:0/20:4(5Z,8Z,11Z,13E)+=O(15)); PA(17:0/20:4(5Z,8Z,11Z,13E)-OH(15S)); PA(17:0/20:4(5Z,8Z,11Z,14Z)-OH(16R)); PA(17:0/20:4(5Z,8Z,11Z,14Z)-OH(17)); PA(17:0/20:4(5Z,8Z,11Z,14Z)-OH(18R)); PA(17:0/20:4(5Z,8Z,11Z,14Z)-OH(19S)); PA(17:0/20:4(5Z,8Z,11Z,14Z)-OH(20)); PA(17:0/20:4(6E,8Z,11Z,13E)-2OH(5S,15S)); PA(17:0/20:4(6E,8Z,11Z,14Z)+=O(5)); PA(17:0/20:4(6E,8Z,11Z,14Z)-OH(5S)); PA(17:0/20:4(6Z,8E,10E,14Z)-2OH(5S,12R)); PA(17:0/20:4(7E,9E,11Z,13E)-3OH(5S,6R,15S)); PA(17:0/20:4(8Z,11Z,14Z,17Z)-2OH(5S,6R)); PA(17:0/20:5(5Z,8Z,10E,14Z,17Z)-OH(12)); PA(17:0/20:5(5Z,8Z,11Z,14Z,16E)-OH(18)); PA(17:0/20:5(5Z,8Z,11Z,14Z,16E)-OH(18R)); PA(17:0/20:5(6E,8Z,11Z,14Z,17Z)-OH(5)); PA(17:0/20:5(7Z,9Z,11E,13E,17Z)-3OH(5,6,15)); PA(17:0/22:5(4Z,7Z,10Z,13Z,19Z)-O(16,17)); PA(17:0/22:6(4Z,7Z,10Z,12E,16Z,19Z)-OH(14)); PA(17:0/22:6(4Z,7Z,10Z,13E,15E,19Z)-OH(17)); PA(17:0/22:6(4Z,7Z,11E,13Z,15E,19Z)-2OH(10S,17)); PA(17:0/22:6(4Z,8Z,10Z,13Z,16Z,19Z)-OH(7)); PA(17:0/22:6(5Z,7Z,10Z,13Z,16Z,19Z)-OH(4)); PA(17:0/22:6(5Z,8E,10Z,13Z,15E,19Z)-2OH(7S, 17S)); PA(17:0/5-iso PGF2VI); PA(17:0/6 keto-PGF1alpha); PA(17:0/LTE4); PA(17:0/PGD1); PA(17:0/PGD2); PA(17:0/PGE1); PA(17:0/PGE2); PA(17:0/PGF1alpha); PA(17:0/PGF2alpha); PA(17:0/PGJ2); PA(17:0/TXB2); PA(18:0/14:0); PA(18:0/14:1(9Z)); PA(18:0/15:0); PA(18:0/16:0); PA(18:0/16:1(9Z)); PA(18:0/18:1(12Z)-2OH(9,10)); PA(18:0/18:1(12Z)-O(9S,10R)); PA(18:0/18:1(9Z)-O(12,13)); PA(18:0/18:2(10E,12Z)+=O(9)); PA(18:0/18:2(9Z,11E)+=O(13)); PA(18:0/18:3(10,12,15)-OH(9)); PA(18:0/18:3(6Z,9Z,12Z)); PA(18:0/18:3(9,11,15)-OH(13)); PA(18:0/18:3(9Z,12Z,15Z)); PA(18:0/18:4(6Z,9Z,12Z,15Z)); PA(18:0/20:0); PA(18:0/20:1(11Z)); PA(18:0/20:2(11Z,14Z)); PA(18:0/20:3(5Z,11Z,14Z)-O(8,9)); PA(18:0/20:3(5Z,8Z,11Z)); PA(18:0/20:3(5Z,8Z,11Z)-O(14R,15S)); PA(18:0/20:3(5Z,8Z,14Z)-O(11S,12R)); PA(18:0/20:3(6,8,11)-OH(5)); PA(18:0/20:3(8Z,11Z,14Z)); PA(18:0/20:3(8Z,11Z,14Z)-2OH(5,6)); PA(18:0/20:3(8Z,11Z,14Z)-O(5,6)); PA(18:0/20:4(5E,8Z,12Z,14Z)-OH(11R)); PA(18:0/20:4(5Z,7E,11Z,14Z)-OH(9)); PA(18:0/20:4(5Z,8Z,10E,14Z)-OH(12S)); PA(18:0/20:4(5Z,8Z,11Z,13E)+=O(15)); PA(18:0/20:4(5Z,8Z,11Z,13E)-OH(15S)); PA(18:0/20:4(5Z,8Z,11Z,14Z)); PA(18:0/20:4(5Z,8Z,11Z,14Z)-OH(16R)); PA(18:0/20:4(5Z,8Z,11Z,14Z)-OH(17)); PA(18:0/20:4(5Z,8Z,11Z,14Z)-OH(18R)); PA(18:0/20:4(5Z,8Z,11Z,14Z)-OH(19S)); PA(18:0/20:4(5Z,8Z,11Z,14Z)-OH(20)); PA(18:0/20:4(6E,8Z,11Z,13E)-2OH(5S,15S)); PA(18:0/20:4(6E,8Z,11Z,14Z)+=O(5)); PA(18:0/20:4(6E,8Z,11Z,14Z)-OH(5S)); PA(18:0/20:4(6Z,8E,10E,14Z)-2OH(5S,12R)); PA(18:0/20:4(7E,9E,11Z,13E)-3OH(5S,6R,15S)); PA(18:0/20:4(8Z,11Z,14Z,17Z)); PA(18:0/20:4(8Z,11Z,14Z,17Z)-2OH(5S,6R)); PA(18:0/20:5(5Z,8Z,10E,14Z,17Z)-OH(12)); PA(18:0/20:5(5Z,8Z,11Z,14Z,16E)-OH(18)); PA(18:0/20:5(5Z,8Z,11Z,14Z,16E)-OH(18R)); PA(18:0/20:5(5Z,8Z,11Z,14Z,17Z)); PA(18:0/20:5(6E,8Z,11Z,14Z,17Z)-OH(5)); PA(18:0/20:5(7Z,9Z,11E,13E,17Z)-3OH(5,6,15)); PA(18:0/22:0); PA(18:0/22:1(13Z)); PA(18:0/22:2(13Z,16Z)); PA(18:0/22:4(7Z,10Z,13Z,16Z)); PA(18:0/22:5(4Z,7Z,10Z,13Z,16Z)); PA(18:0/22:5(4Z,7Z,10Z,13Z,19Z)-O(16,17)); PA(18:0/22:5(7Z,10Z,13Z,16Z,19Z)); PA(18:0/22:6(4Z,7Z,10Z,12E,16Z,19Z)-OH(14)); PA(18:0/22:6(4Z,7Z,10Z,13E,15E,19Z)-OH(17)); PA(18:0/22:6(4Z,7Z,10Z,13Z,16Z,19Z)); PA(18:0/22:6(4Z,7Z,11E,13Z,15E,19Z)-2OH(10S,17)); PA(18:0/22:6(4Z,8Z,10Z,13Z,16Z,19Z)-OH(7)); PA(18:0/22:6(5Z,7Z,10Z,13Z,16Z,19Z)-OH(4)); PA(18:0/22:6(5Z,8E,10Z,13Z,15E,19Z)-2OH(7S, 17S)); PA(18:0/24:0); PA(18:0/24:1(15Z)); PA(18:0/5-iso PGF2VI); PA(18:0/6 keto-PGF1alpha); PA(18:0/LTE4); PA(18:0/PGD1); PA(18:0/PGD2); PA(18:0/PGE1); PA(18:0/PGE2); PA(18:0/PGF1alpha); PA(18:0/PGF2alpha); PA(18:0/PGJ2); PA(18:0/TXB2); PA(18:1(11Z)/14:0); PA(18:1(11Z)/14:1(9Z)); PA(18:1(11Z)/15:0); PA(18:1(11Z)/16:0); PA(18:1(11Z)/16:1(9Z)); PA(18:1(11Z)/18:0); PA(18:1(11Z)/18:1(12Z)-2OH(9,10)); PA(18:1(11Z)/18:1(12Z)-O(9S,10R)); PA(18:1(11Z)/18:1(9Z)-O(12,13)); PA(18:1(11Z)/18:2(10E,12Z)+=O(9)); PA(18:1(11Z)/18:2(9Z,11E)+=O(13)); PA(18:1(11Z)/18:2(9Z,12Z)); PA(18:1(11Z)/18:3(10,12,15)-OH(9)); PA(18:1(11Z)/18:3(6Z,9Z,12Z)); PA(18:1(11Z)/18:3(9,11,15)-OH(13)); PA(18:1(11Z)/18:3(9Z,12Z,15Z)); PA(18:1(11Z)/18:4(6Z,9Z,12Z,15Z)); PA(18:1(11Z)/20:0); PA(18:1(11Z)/20:1(11Z)); PA(18:1(11Z)/20:2(11Z,14Z)); PA(18:1(11Z)/20:3(5Z,11Z,14Z)-O(8,9)); PA(18:1(11Z)/20:3(5Z,8Z,11Z)); PA(18:1(11Z)/20:3(5Z,8Z,11Z)-O(14R,15S)); PA(18:1(11Z)/20:3(5Z,8Z,14Z)-O(11S,12R)); PA(18:1(11Z)/20:3(6,8,11)-OH(5)); PA(18:1(11Z)/20:3(8Z,11Z,14Z)); PA(18:1(11Z)/20:3(8Z,11Z,14Z)-2OH(5,6)); PA(18:1(11Z)/20:3(8Z,11Z,14Z)-O(5,6)); PA(18:1(11Z)/20:4(5E,8Z,12Z,14Z)-OH(11R)); PA(18:1(11Z)/20:4(5Z,7E,11Z,14Z)-OH(9)); PA(18:1(11Z)/20:4(5Z,8Z,10E,14Z)-OH(12S)); PA(18:1(11Z)/20:4(5Z,8Z,11Z,13E)+=O(15)); PA(18:1(11Z)/20:4(5Z,8Z,11Z,13E)-OH(15S)); PA(18:1(11Z)/20:4(5Z,8Z,11Z,14Z)); PA(18:1(11Z)/20:4(5Z,8Z,11Z,14Z)-OH(16R)); PA(18:1(11Z)/20:4(5Z,8Z,11Z,14Z)-OH(17)); PA(18:1(11Z)/20:4(5Z,8Z,11Z,14Z)-OH(18R)); PA(18:1(11Z)/20:4(5Z,8Z,11Z,14Z)-OH(19S)); PA(18:1(11Z)/20:4(5Z,8Z,11Z,14Z)-OH(20)); PA(18:1(11Z)/20:4(6E,8Z,11Z,13E)-2OH(5S,15S)); PA(18:1(11Z)/20:4(6E,8Z,11Z,14Z)+=O(5)); PA(18:1(11Z)/20:4(6E,8Z,11Z,14Z)-OH(5S)); PA(18:1(11Z)/20:4(6Z,8E,10E,14Z)-2OH(5S,12R)); PA(18:1(11Z)/20:4(7E,9E,11Z,13E)-3OH(5S,6R,15S)); PA(18:1(11Z)/20:4(8Z,11Z,14Z,17Z)); PA(18:1(11Z)/20:4(8Z,11Z,14Z,17Z)-2OH(5S,6R)); PA(18:1(11Z)/20:5(5Z,8Z,10E,14Z,17Z)-OH(12)); PA(18:1(11Z)/20:5(5Z,8Z,11Z,14Z,16E)-OH(18)); PA(18:1(11Z)/20:5(5Z,8Z,11Z,14Z,16E)-OH(18R)); PA(18:1(11Z)/20:5(5Z,8Z,11Z,14Z,17Z)); PA(18:1(11Z)/20:5(6E,8Z,11Z,14Z,17Z)-OH(5)); PA(18:1(11Z)/20:5(7Z,9Z,11E,13E,17Z)-3OH(5,6,15)); PA(18:1(11Z)/22:0); PA(18:1(11Z)/22:1(13Z)); PA(18:1(11Z)/22:2(13Z,16Z)); PA(18:1(11Z)/22:4(7Z,10Z,13Z,16Z)); PA(18:1(11Z)/22:5(4Z,7Z,10Z,13Z,16Z)); PA(18:1(11Z)/22:5(4Z,7Z,10Z,13Z,19Z)-O(16,17)); PA(18:1(11Z)/22:5(7Z,10Z,13Z,16Z,19Z)); PA(18:1(11Z)/22:6(4Z,7Z,10Z,12E,16Z,19Z)-OH(14)); PA(18:1(11Z)/22:6(4Z,7Z,10Z,13E,15E,19Z)-OH(17)); PA(18:1(11Z)/22:6(4Z,7Z,10Z,13Z,16Z,19Z)); PA(18:1(11Z)/22:6(4Z,7Z,11E,13Z,15E,19Z)-2OH(10S,17)); PA(18:1(11Z)/22:6(4Z,8Z,10Z,13Z,16Z,19Z)-OH(7)); PA(18:1(11Z)/22:6(5Z,7Z,10Z,13Z,16Z,19Z)-OH(4)); PA(18:1(11Z)/22:6(5Z,8E,10Z,13Z,15E,19Z)-2OH(7S, 17S)); PA(18:1(11Z)/24:0); PA(18:1(11Z)/24:1(15Z)); PA(18:1(11Z)/5-iso PGF2VI); PA(18:1(11Z)/6 keto-PGF1alpha); PA(18:1(11Z)/LTE4); PA(18:1(11Z)/PGD1); PA(18:1(11Z)/PGD2); PA(18:1(11Z)/PGE1); PA(18:1(11Z)/PGE2); PA(18:1(11Z)/PGF1alpha); PA(18:1(11Z)/PGF2alpha); PA(18:1(11Z)/PGJ2); PA(18:1(11Z)/TXB2); PA(18:1(12Z)-2OH(9,10)/10:0); PA(18:1(12Z)-2OH(9,10)/12:0); PA(18:1(12Z)-2OH(9,10)/13:0); PA(18:1(12Z)-2OH(9,10)/14:0); PA(18:1(12Z)-2OH(9,10)/14:1(9Z)); PA(18:1(12Z)-2OH(9,10)/15:0); PA(18:1(12Z)-2OH(9,10)/16:0); PA(18:1(12Z)-2OH(9,10)/16:1(9Z)); PA(18:1(12Z)-2OH(9,10)/17:0); PA(18:1(12Z)-2OH(9,10)/18:0); PA(18:1(12Z)-2OH(9,10)/18:1(11Z)); PA(18:1(12Z)-2OH(9,10)/18:1(9Z)); PA(18:1(12Z)-2OH(9,10)/18:2(9Z,11Z)); PA(18:1(12Z)-2OH(9,10)/18:2(9Z,12Z)); PA(18:1(12Z)-2OH(9,10)/18:3(6Z,9Z,12Z)); PA(18:1(12Z)-2OH(9,10)/18:3(9Z,12Z,15Z)); PA(18:1(12Z)-2OH(9,10)/18:4(6Z,9Z,12Z,15Z)); PA(18:1(12Z)-2OH(9,10)/19:0); PA(18:1(12Z)-2OH(9,10)/19:2(10Z,13Z)); PA(18:1(12Z)-2OH(9,10)/20:0); PA(18:1(12Z)-2OH(9,10)/20:1(11Z)); PA(18:1(12Z)-2OH(9,10)/20:2(11Z,14Z)); PA(18:1(12Z)-2OH(9,10)/20:3(5Z,8Z,11Z)); PA(18:1(12Z)-2OH(9,10)/20:3(8Z,11Z,14Z)); PA(18:1(12Z)-2OH(9,10)/20:4(5Z,8Z,11Z,14Z)); PA(18:1(12Z)-2OH(9,10)/20:4(8Z,11Z,14Z,17Z)); PA(18:1(12Z)-2OH(9,10)/20:5(5Z,8Z,11Z,14Z,17Z)); PA(18:1(12Z)-2OH(9,10)/21:0); PA(18:1(12Z)-2OH(9,10)/22:0); PA(18:1(12Z)-2OH(9,10)/22:1(13Z)); PA(18:1(12Z)-2OH(9,10)/22:2(13Z,16Z)); PA(18:1(12Z)-2OH(9,10)/22:4(7Z,10Z,13Z,16Z)); PA(18:1(12Z)-2OH(9,10)/22:5(4Z,7Z,10Z,13Z,16Z)); PA(18:1(12Z)-2OH(9,10)/22:5(7Z,10Z,13Z,16Z,19Z)); PA(18:1(12Z)-2OH(9,10)/22:6(4Z,7Z,10Z,13Z,16Z,19Z)); PA(18:1(12Z)-2OH(9,10)/24:0); PA(18:1(12Z)-2OH(9,10)/24:1(15Z)); PA(18:1(12Z)-2OH(9,10)/2:0); PA(18:1(12Z)-2OH(9,10)/8:0); PA(18:1(12Z)-2OH(9,10)/a-13:0); PA(18:1(12Z)-2OH(9,10)/a-15:0); PA(18:1(12Z)-2OH(9,10)/a-17:0); PA(18:1(12Z)-2OH(9,10)/a-21:0); PA(18:1(12Z)-2OH(9,10)/a-25:0); PA(18:1(12Z)-2OH(9,10)/i-12:0); PA(18:1(12Z)-2OH(9,10)/i-13:0); PA(18:1(12Z)-2OH(9,10)/i-14:0); PA(18:1(12Z)-2OH(9,10)/i-15:0); PA(18:1(12Z)-2OH(9,10)/i-16:0); PA(18:1(12Z)-2OH(9,10)/i-17:0); PA(18:1(12Z)-2OH(9,10)/i-18:0); PA(18:1(12Z)-2OH(9,10)/i-19:0); PA(18:1(12Z)-2OH(9,10)/i-20:0); PA(18:1(12Z)-2OH(9,10)/i-21:0); PA(18:1(12Z)-2OH(9,10)/i-22:0); PA(18:1(12Z)-2OH(9,10)/i-24:0); PA(18:1(12Z)-2OH(9,10)/P-16:0); PA(18:1(12Z)-O(9S,10R)/10:0); PA(18:1(12Z)-O(9S,10R)/12:0); PA(18:1(12Z)-O(9S,10R)/13:0); PA(18:1(12Z)-O(9S,10R)/14:0); PA(18:1(12Z)-O(9S,10R)/14:1(9Z)); PA(18:1(12Z)-O(9S,10R)/15:0); PA(18:1(12Z)-O(9S,10R)/16:0); PA(18:1(12Z)-O(9S,10R)/16:1(9Z)); PA(18:1(12Z)-O(9S,10R)/17:0); PA(18:1(12Z)-O(9S,10R)/18:0); PA(18:1(12Z)-O(9S,10R)/18:1(11Z)); PA(18:1(12Z)-O(9S,10R)/18:1(9Z)); PA(18:1(12Z)-O(9S,10R)/18:2(9Z,11Z)); PA(18:1(12Z)-O(9S,10R)/18:2(9Z,12Z)); PA(18:1(12Z)-O(9S,10R)/18:3(6Z,9Z,12Z)); PA(18:1(12Z)-O(9S,10R)/18:3(9Z,12Z,15Z)); PA(18:1(12Z)-O(9S,10R)/18:4(6Z,9Z,12Z,15Z)); PA(18:1(12Z)-O(9S,10R)/19:0); PA(18:1(12Z)-O(9S,10R)/19:2(10Z,13Z)); PA(18:1(12Z)-O(9S,10R)/20:0); PA(18:1(12Z)-O(9S,10R)/20:1(11Z)); PA(18:1(12Z)-O(9S,10R)/20:2(11Z,14Z)); PA(18:1(12Z)-O(9S,10R)/20:3(5Z,8Z,11Z)); PA(18:1(12Z)-O(9S,10R)/20:3(8Z,11Z,14Z)); PA(18:1(12Z)-O(9S,10R)/20:4(5Z,8Z,11Z,14Z)); PA(18:1(12Z)-O(9S,10R)/20:4(8Z,11Z,14Z,17Z)); PA(18:1(12Z)-O(9S,10R)/20:5(5Z,8Z,11Z,14Z,17Z)); PA(18:1(12Z)-O(9S,10R)/21:0); PA(18:1(12Z)-O(9S,10R)/22:0); PA(18:1(12Z)-O(9S,10R)/22:1(13Z)); PA(18:1(12Z)-O(9S,10R)/22:2(13Z,16Z)); PA(18:1(12Z)-O(9S,10R)/22:4(7Z,10Z,13Z,16Z)); PA(18:1(12Z)-O(9S,10R)/22:5(4Z,7Z,10Z,13Z,16Z)); PA(18:1(12Z)-O(9S,10R)/22:5(7Z,10Z,13Z,16Z,19Z)); PA(18:1(12Z)-O(9S,10R)/22:6(4Z,7Z,10Z,13Z,16Z,19Z)); PA(18:1(12Z)-O(9S,10R)/24:0); PA(18:1(12Z)-O(9S,10R)/24:1(15Z)); PA(18:1(12Z)-O(9S,10R)/2:0); PA(18:1(12Z)-O(9S,10R)/8:0); PA(18:1(12Z)-O(9S,10R)/a-13:0); PA(18:1(12Z)-O(9S,10R)/a-15:0); PA(18:1(12Z)-O(9S,10R)/a-17:0); PA(18:1(12Z)-O(9S,10R)/a-21:0); PA(18:1(12Z)-O(9S,10R)/a-25:0); PA(18:1(12Z)-O(9S,10R)/i-12:0); PA(18:1(12Z)-O(9S,10R)/i-13:0); PA(18:1(12Z)-O(9S,10R)/i-14:0); PA(18:1(12Z)-O(9S,10R)/i-15:0); PA(18:1(12Z)-O(9S,10R)/i-16:0); PA(18:1(12Z)-O(9S,10R)/i-17:0); PA(18:1(12Z)-O(9S,10R)/i-18:0); PA(18:1(12Z)-O(9S,10R)/i-19:0); PA(18:1(12Z)-O(9S,10R)/i-20:0); PA(18:1(12Z)-O(9S,10R)/i-21:0); PA(18:1(12Z)-O(9S,10R)/i-22:0); PA(18:1(12Z)-O(9S,10R)/i-24:0); PA(18:1(12Z)-O(9S,10R)/P-16:0); PA(18:1(9Z)-O(12,13)/10:0); PA(18:1(9Z)-O(12,13)/12:0); PA(18:1(9Z)-O(12,13)/13:0); PA(18:1(9Z)-O(12,13)/14:0); PA(18:1(9Z)-O(12,13)/14:1(9Z)); PA(18:1(9Z)-O(12,13)/15:0); PA(18:1(9Z)-O(12,13)/16:0); PA(18:1(9Z)-O(12,13)/16:1(9Z)); PA(18:1(9Z)-O(12,13)/17:0); PA(18:1(9Z)-O(12,13)/18:0); PA(18:1(9Z)-O(12,13)/18:1(11Z)); PA(18:1(9Z)-O(12,13)/18:1(9Z)); PA(18:1(9Z)-O(12,13)/18:2(9Z,11Z)); PA(18:1(9Z)-O(12,13)/18:2(9Z,12Z)); PA(18:1(9Z)-O(12,13)/18:3(6Z,9Z,12Z)); PA(18:1(9Z)-O(12,13)/18:3(9Z,12Z,15Z)); PA(18:1(9Z)-O(12,13)/18:4(6Z,9Z,12Z,15Z)); PA(18:1(9Z)-O(12,13)/19:0); PA(18:1(9Z)-O(12,13)/19:2(10Z,13Z)); PA(18:1(9Z)-O(12,13)/20:0); PA(18:1(9Z)-O(12,13)/20:1(11Z)); PA(18:1(9Z)-O(12,13)/20:2(11Z,14Z)); PA(18:1(9Z)-O(12,13)/20:3(5Z,8Z,11Z)); PA(18:1(9Z)-O(12,13)/20:3(8Z,11Z,14Z)); PA(18:1(9Z)-O(12,13)/20:4(5Z,8Z,11Z,14Z)); PA(18:1(9Z)-O(12,13)/20:4(8Z,11Z,14Z,17Z)); PA(18:1(9Z)-O(12,13)/20:5(5Z,8Z,11Z,14Z,17Z)); PA(18:1(9Z)-O(12,13)/21:0); PA(18:1(9Z)-O(12,13)/22:0); PA(18:1(9Z)-O(12,13)/22:1(13Z)); PA(18:1(9Z)-O(12,13)/22:2(13Z,16Z)); PA(18:1(9Z)-O(12,13)/22:4(7Z,10Z,13Z,16Z)); PA(18:1(9Z)-O(12,13)/22:5(4Z,7Z,10Z,13Z,16Z)); PA(18:1(9Z)-O(12,13)/22:5(7Z,10Z,13Z,16Z,19Z)); PA(18:1(9Z)-O(12,13)/22:6(4Z,7Z,10Z,13Z,16Z,19Z)); PA(18:1(9Z)-O(12,13)/24:0); PA(18:1(9Z)-O(12,13)/24:1(15Z)); PA(18:1(9Z)-O(12,13)/2:0); PA(18:1(9Z)-O(12,13)/8:0); PA(18:1(9Z)-O(12,13)/a-13:0); PA(18:1(9Z)-O(12,13)/a-15:0); PA(18:1(9Z)-O(12,13)/a-17:0); PA(18:1(9Z)-O(12,13)/a-21:0); PA(18:1(9Z)-O(12,13)/a-25:0); PA(18:1(9Z)-O(12,13)/i-12:0); PA(18:1(9Z)-O(12,13)/i-13:0); PA(18:1(9Z)-O(12,13)/i-14:0); PA(18:1(9Z)-O(12,13)/i-15:0); PA(18:1(9Z)-O(12,13)/i-16:0); PA(18:1(9Z)-O(12,13)/i-17:0); PA(18:1(9Z)-O(12,13)/i-18:0); PA(18:1(9Z)-O(12,13)/i-19:0); PA(18:1(9Z)-O(12,13)/i-20:0); PA(18:1(9Z)-O(12,13)/i-21:0); PA(18:1(9Z)-O(12,13)/i-22:0); PA(18:1(9Z)-O(12,13)/i-24:0); PA(18:1(9Z)-O(12,13)/P-16:0); PA(18:1(9Z)/14:0); PA(18:1(9Z)/14:1(9Z)); PA(18:1(9Z)/15:0); PA(18:1(9Z)/16:0); PA(18:1(9Z)/16:1(9Z)); PA(18:1(9Z)/18:0); PA(18:1(9Z)/18:1(12Z)-2OH(9,10)); PA(18:1(9Z)/18:1(12Z)-O(9S,10R)); PA(18:1(9Z)/18:1(9Z)-O(12,13)); PA(18:1(9Z)/18:2(10E,12Z)+=O(9)); PA(18:1(9Z)/18:2(9Z,11E)+=O(13)); PA(18:1(9Z)/18:2(9Z,12Z)); PA(18:1(9Z)/18:3(10,12,15)-OH(9)); PA(18:1(9Z)/18:3(6Z,9Z,12Z)); PA(18:1(9Z)/18:3(9,11,15)-OH(13)); PA(18:1(9Z)/18:3(9Z,12Z,15Z)); PA(18:1(9Z)/18:4(6Z,9Z,12Z,15Z)); PA(18:1(9Z)/20:0); PA(18:1(9Z)/20:1(11Z)); PA(18:1(9Z)/20:2(11Z,14Z)); PA(18:1(9Z)/20:3(5Z,11Z,14Z)-O(8,9)); PA(18:1(9Z)/20:3(5Z,8Z,11Z)); PA(18:1(9Z)/20:3(5Z,8Z,11Z)-O(14R,15S)); PA(18:1(9Z)/20:3(5Z,8Z,14Z)-O(11S,12R)); PA(18:1(9Z)/20:3(6,8,11)-OH(5)); PA(18:1(9Z)/20:3(8Z,11Z,14Z)); PA(18:1(9Z)/20:3(8Z,11Z,14Z)-2OH(5,6)); PA(18:1(9Z)/20:3(8Z,11Z,14Z)-O(5,6)); PA(18:1(9Z)/20:4(5E,8Z,12Z,14Z)-OH(11R)); PA(18:1(9Z)/20:4(5Z,7E,11Z,14Z)-OH(9)); PA(18:1(9Z)/20:4(5Z,8Z,10E,14Z)-OH(12S)); PA(18:1(9Z)/20:4(5Z,8Z,11Z,13E)+=O(15)); PA(18:1(9Z)/20:4(5Z,8Z,11Z,13E)-OH(15S)); PA(18:1(9Z)/20:4(5Z,8Z,11Z,14Z)); PA(18:1(9Z)/20:4(5Z,8Z,11Z,14Z)-OH(16R)); PA(18:1(9Z)/20:4(5Z,8Z,11Z,14Z)-OH(17)); PA(18:1(9Z)/20:4(5Z,8Z,11Z,14Z)-OH(18R)); PA(18:1(9Z)/20:4(5Z,8Z,11Z,14Z)-OH(19S)); PA(18:1(9Z)/20:4(5Z,8Z,11Z,14Z)-OH(20)); PA(18:1(9Z)/20:4(6E,8Z,11Z,13E)-2OH(5S,15S)); PA(18:1(9Z)/20:4(6E,8Z,11Z,14Z)+=O(5)); PA(18:1(9Z)/20:4(6E,8Z,11Z,14Z)-OH(5S)); PA(18:1(9Z)/20:4(6Z,8E,10E,14Z)-2OH(5S,12R)); PA(18:1(9Z)/20:4(7E,9E,11Z,13E)-3OH(5S,6R,15S)); PA(18:1(9Z)/20:4(8Z,11Z,14Z,17Z)); PA(18:1(9Z)/20:4(8Z,11Z,14Z,17Z)-2OH(5S,6R)); PA(18:1(9Z)/20:5(5Z,8Z,10E,14Z,17Z)-OH(12)); PA(18:1(9Z)/20:5(5Z,8Z,11Z,14Z,16E)-OH(18)); PA(18:1(9Z)/20:5(5Z,8Z,11Z,14Z,16E)-OH(18R)); PA(18:1(9Z)/20:5(5Z,8Z,11Z,14Z,17Z)); PA(18:1(9Z)/20:5(6E,8Z,11Z,14Z,17Z)-OH(5)); PA(18:1(9Z)/20:5(7Z,9Z,11E,13E,17Z)-3OH(5,6,15)); PA(18:1(9Z)/22:0); PA(18:1(9Z)/22:1(13Z)); PA(18:1(9Z)/22:2(13Z,16Z)); PA(18:1(9Z)/22:4(7Z,10Z,13Z,16Z)); PA(18:1(9Z)/22:5(4Z,7Z,10Z,13Z,16Z)); PA(18:1(9Z)/22:5(4Z,7Z,10Z,13Z,19Z)-O(16,17)); PA(18:1(9Z)/22:5(7Z,10Z,13Z,16Z,19Z)); PA(18:1(9Z)/22:6(4Z,7Z,10Z,12E,16Z,19Z)-OH(14)); PA(18:1(9Z)/22:6(4Z,7Z,10Z,13E,15E,19Z)-OH(17)); PA(18:1(9Z)/22:6(4Z,7Z,10Z,13Z,16Z,19Z)); PA(18:1(9Z)/22:6(4Z,7Z,11E,13Z,15E,19Z)-2OH(10S,17)); PA(18:1(9Z)/22:6(4Z,8Z,10Z,13Z,16Z,19Z)-OH(7)); PA(18:1(9Z)/22:6(5Z,7Z,10Z,13Z,16Z,19Z)-OH(4)); PA(18:1(9Z)/22:6(5Z,8E,10Z,13Z,15E,19Z)-2OH(7S, 17S)); PA(18:1(9Z)/24:0); PA(18:1(9Z)/24:1(15Z)); PA(18:1(9Z)/5-iso PGF2VI); PA(18:1(9Z)/6 keto-PGF1alpha); PA(18:1(9Z)/LTE4); PA(18:1(9Z)/PGD1); PA(18:1(9Z)/PGD2); PA(18:1(9Z)/PGE1); PA(18:1(9Z)/PGE2); PA(18:1(9Z)/PGF1alpha); PA(18:1(9Z)/PGF2alpha); PA(18:1(9Z)/PGJ2); PA(18:1(9Z)/TXB2); PA(18:2(10E,12Z)+=O(9)/10:0); PA(18:2(10E,12Z)+=O(9)/12:0); PA(18:2(10E,12Z)+=O(9)/13:0); PA(18:2(10E,12Z)+=O(9)/14:0); PA(18:2(10E,12Z)+=O(9)/14:1(9Z)); PA(18:2(10E,12Z)+=O(9)/15:0); PA(18:2(10E,12Z)+=O(9)/16:0); PA(18:2(10E,12Z)+=O(9)/16:1(9Z)); PA(18:2(10E,12Z)+=O(9)/17:0); PA(18:2(10E,12Z)+=O(9)/18:0); PA(18:2(10E,12Z)+=O(9)/18:1(11Z)); PA(18:2(10E,12Z)+=O(9)/18:1(9Z)); PA(18:2(10E,12Z)+=O(9)/18:2(9Z,11Z)); PA(18:2(10E,12Z)+=O(9)/18:2(9Z,12Z)); PA(18:2(10E,12Z)+=O(9)/18:3(6Z,9Z,12Z)); PA(18:2(10E,12Z)+=O(9)/18:3(9Z,12Z,15Z)); PA(18:2(10E,12Z)+=O(9)/18:4(6Z,9Z,12Z,15Z)); PA(18:2(10E,12Z)+=O(9)/19:0); PA(18:2(10E,12Z)+=O(9)/19:2(10Z,13Z)); PA(18:2(10E,12Z)+=O(9)/20:0); PA(18:2(10E,12Z)+=O(9)/20:1(11Z)); PA(18:2(10E,12Z)+=O(9)/20:2(11Z,14Z)); PA(18:2(10E,12Z)+=O(9)/20:3(5Z,8Z,11Z)); PA(18:2(10E,12Z)+=O(9)/20:3(8Z,11Z,14Z)); PA(18:2(10E,12Z)+=O(9)/20:4(5Z,8Z,11Z,14Z)); PA(18:2(10E,12Z)+=O(9)/20:4(8Z,11Z,14Z,17Z)); PA(18:2(10E,12Z)+=O(9)/20:5(5Z,8Z,11Z,14Z,17Z)); PA(18:2(10E,12Z)+=O(9)/21:0); PA(18:2(10E,12Z)+=O(9)/22:0); PA(18:2(10E,12Z)+=O(9)/22:1(13Z)); PA(18:2(10E,12Z)+=O(9)/22:2(13Z,16Z)); PA(18:2(10E,12Z)+=O(9)/22:4(7Z,10Z,13Z,16Z)); PA(18:2(10E,12Z)+=O(9)/22:5(4Z,7Z,10Z,13Z,16Z)); PA(18:2(10E,12Z)+=O(9)/22:5(7Z,10Z,13Z,16Z,19Z)); PA(18:2(10E,12Z)+=O(9)/22:6(4Z,7Z,10Z,13Z,16Z,19Z)); PA(18:2(10E,12Z)+=O(9)/24:0); PA(18:2(10E,12Z)+=O(9)/24:1(15Z)); PA(18:2(10E,12Z)+=O(9)/2:0); PA(18:2(10E,12Z)+=O(9)/8:0); PA(18:2(10E,12Z)+=O(9)/a-13:0); PA(18:2(10E,12Z)+=O(9)/a-15:0); PA(18:2(10E,12Z)+=O(9)/a-17:0); PA(18:2(10E,12Z)+=O(9)/a-21:0); PA(18:2(10E,12Z)+=O(9)/a-25:0); PA(18:2(10E,12Z)+=O(9)/i-12:0); PA(18:2(10E,12Z)+=O(9)/i-13:0); PA(18:2(10E,12Z)+=O(9)/i-14:0); PA(18:2(10E,12Z)+=O(9)/i-15:0); PA(18:2(10E,12Z)+=O(9)/i-16:0); PA(18:2(10E,12Z)+=O(9)/i-17:0); PA(18:2(10E,12Z)+=O(9)/i-18:0); PA(18:2(10E,12Z)+=O(9)/i-19:0); PA(18:2(10E,12Z)+=O(9)/i-20:0); PA(18:2(10E,12Z)+=O(9)/i-21:0); PA(18:2(10E,12Z)+=O(9)/i-22:0); PA(18:2(10E,12Z)+=O(9)/i-24:0); PA(18:2(10E,12Z)+=O(9)/P-16:0); PA(18:2(9Z,11E)+=O(13)/10:0); PA(18:2(9Z,11E)+=O(13)/12:0); PA(18:2(9Z,11E)+=O(13)/13:0); PA(18:2(9Z,11E)+=O(13)/14:0); PA(18:2(9Z,11E)+=O(13)/14:1(9Z)); PA(18:2(9Z,11E)+=O(13)/15:0); PA(18:2(9Z,11E)+=O(13)/16:0); PA(18:2(9Z,11E)+=O(13)/16:1(9Z)); PA(18:2(9Z,11E)+=O(13)/17:0); PA(18:2(9Z,11E)+=O(13)/18:0); PA(18:2(9Z,11E)+=O(13)/18:1(11Z)); PA(18:2(9Z,11E)+=O(13)/18:1(9Z)); PA(18:2(9Z,11E)+=O(13)/18:2(9Z,11Z)); PA(18:2(9Z,11E)+=O(13)/18:2(9Z,12Z)); PA(18:2(9Z,11E)+=O(13)/18:3(6Z,9Z,12Z)); PA(18:2(9Z,11E)+=O(13)/18:3(9Z,12Z,15Z)); PA(18:2(9Z,11E)+=O(13)/18:4(6Z,9Z,12Z,15Z)); PA(18:2(9Z,11E)+=O(13)/19:0); PA(18:2(9Z,11E)+=O(13)/19:2(10Z,13Z)); PA(18:2(9Z,11E)+=O(13)/20:0); PA(18:2(9Z,11E)+=O(13)/20:1(11Z)); PA(18:2(9Z,11E)+=O(13)/20:2(11Z,14Z)); PA(18:2(9Z,11E)+=O(13)/20:3(5Z,8Z,11Z)); PA(18:2(9Z,11E)+=O(13)/20:3(8Z,11Z,14Z)); PA(18:2(9Z,11E)+=O(13)/20:4(5Z,8Z,11Z,14Z)); PA(18:2(9Z,11E)+=O(13)/20:4(8Z,11Z,14Z,17Z)); PA(18:2(9Z,11E)+=O(13)/20:5(5Z,8Z,11Z,14Z,17Z)); PA(18:2(9Z,11E)+=O(13)/21:0); PA(18:2(9Z,11E)+=O(13)/22:0); PA(18:2(9Z,11E)+=O(13)/22:1(13Z)); PA(18:2(9Z,11E)+=O(13)/22:2(13Z,16Z)); PA(18:2(9Z,11E)+=O(13)/22:4(7Z,10Z,13Z,16Z)); PA(18:2(9Z,11E)+=O(13)/22:5(4Z,7Z,10Z,13Z,16Z)); PA(18:2(9Z,11E)+=O(13)/22:5(7Z,10Z,13Z,16Z,19Z)); PA(18:2(9Z,11E)+=O(13)/22:6(4Z,7Z,10Z,13Z,16Z,19Z)); PA(18:2(9Z,11E)+=O(13)/24:0); PA(18:2(9Z,11E)+=O(13)/24:1(15Z)); PA(18:2(9Z,11E)+=O(13)/2:0); PA(18:2(9Z,11E)+=O(13)/8:0); PA(18:2(9Z,11E)+=O(13)/a-13:0); PA(18:2(9Z,11E)+=O(13)/a-15:0); PA(18:2(9Z,11E)+=O(13)/a-17:0); PA(18:2(9Z,11E)+=O(13)/a-21:0); PA(18:2(9Z,11E)+=O(13)/a-25:0); PA(18:2(9Z,11E)+=O(13)/i-12:0); PA(18:2(9Z,11E)+=O(13)/i-13:0); PA(18:2(9Z,11E)+=O(13)/i-14:0); PA(18:2(9Z,11E)+=O(13)/i-15:0); PA(18:2(9Z,11E)+=O(13)/i-16:0); PA(18:2(9Z,11E)+=O(13)/i-17:0); PA(18:2(9Z,11E)+=O(13)/i-18:0); PA(18:2(9Z,11E)+=O(13)/i-19:0); PA(18:2(9Z,11E)+=O(13)/i-20:0); PA(18:2(9Z,11E)+=O(13)/i-21:0); PA(18:2(9Z,11E)+=O(13)/i-22:0); PA(18:2(9Z,11E)+=O(13)/i-24:0); PA(18:2(9Z,11E)+=O(13)/P-16:0); PA(18:2(9Z,11Z)/18:1(12Z)-2OH(9,10)); PA(18:2(9Z,11Z)/18:1(12Z)-O(9S,10R)); PA(18:2(9Z,11Z)/18:1(9Z)-O(12,13)); PA(18:2(9Z,11Z)/18:2(10E,12Z)+=O(9)); PA(18:2(9Z,11Z)/18:2(9Z,11E)+=O(13)); PA(18:2(9Z,11Z)/18:3(10,12,15)-OH(9)); PA(18:2(9Z,11Z)/18:3(9,11,15)-OH(13)); PA(18:2(9Z,11Z)/20:3(5Z,11Z,14Z)-O(8,9)); PA(18:2(9Z,11Z)/20:3(5Z,8Z,11Z)-O(14R,15S)); PA(18:2(9Z,11Z)/20:3(5Z,8Z,14Z)-O(11S,12R)); PA(18:2(9Z,11Z)/20:3(6,8,11)-OH(5)); PA(18:2(9Z,11Z)/20:3(8Z,11Z,14Z)-2OH(5,6)); PA(18:2(9Z,11Z)/20:3(8Z,11Z,14Z)-O(5,6)); PA(18:2(9Z,11Z)/20:4(5E,8Z,12Z,14Z)-OH(11R)); PA(18:2(9Z,11Z)/20:4(5Z,7E,11Z,14Z)-OH(9)); PA(18:2(9Z,11Z)/20:4(5Z,8Z,10E,14Z)-OH(12S)); PA(18:2(9Z,11Z)/20:4(5Z,8Z,11Z,13E)+=O(15)); PA(18:2(9Z,11Z)/20:4(5Z,8Z,11Z,13E)-OH(15S)); PA(18:2(9Z,11Z)/20:4(5Z,8Z,11Z,14Z)-OH(16R)); PA(18:2(9Z,11Z)/20:4(5Z,8Z,11Z,14Z)-OH(17)); PA(18:2(9Z,11Z)/20:4(5Z,8Z,11Z,14Z)-OH(18R)); PA(18:2(9Z,11Z)/20:4(5Z,8Z,11Z,14Z)-OH(19S)); PA(18:2(9Z,11Z)/20:4(5Z,8Z,11Z,14Z)-OH(20)); PA(18:2(9Z,11Z)/20:4(6E,8Z,11Z,13E)-2OH(5S,15S)); PA(18:2(9Z,11Z)/20:4(6E,8Z,11Z,14Z)+=O(5)); PA(18:2(9Z,11Z)/20:4(6E,8Z,11Z,14Z)-OH(5S)); PA(18:2(9Z,11Z)/20:4(6Z,8E,10E,14Z)-2OH(5S,12R)); PA(18:2(9Z,11Z)/20:4(7E,9E,11Z,13E)-3OH(5S,6R,15S)); PA(18:2(9Z,11Z)/20:4(8Z,11Z,14Z,17Z)-2OH(5S,6R)); PA(18:2(9Z,11Z)/20:5(5Z,8Z,10E,14Z,17Z)-OH(12)); PA(18:2(9Z,11Z)/20:5(5Z,8Z,11Z,14Z,16E)-OH(18)); PA(18:2(9Z,11Z)/20:5(5Z,8Z,11Z,14Z,16E)-OH(18R)); PA(18:2(9Z,11Z)/20:5(6E,8Z,11Z,14Z,17Z)-OH(5)); PA(18:2(9Z,11Z)/20:5(7Z,9Z,11E,13E,17Z)-3OH(5,6,15)); PA(18:2(9Z,11Z)/22:5(4Z,7Z,10Z,13Z,19Z)-O(16,17)); PA(18:2(9Z,11Z)/22:6(4Z,7Z,10Z,12E,16Z,19Z)-OH(14)); PA(18:2(9Z,11Z)/22:6(4Z,7Z,10Z,13E,15E,19Z)-OH(17)); PA(18:2(9Z,11Z)/22:6(4Z,7Z,11E,13Z,15E,19Z)-2OH(10S,17)); PA(18:2(9Z,11Z)/22:6(4Z,8Z,10Z,13Z,16Z,19Z)-OH(7)); PA(18:2(9Z,11Z)/22:6(5Z,7Z,10Z,13Z,16Z,19Z)-OH(4)); PA(18:2(9Z,11Z)/22:6(5Z,8E,10Z,13Z,15E,19Z)-2OH(7S, 17S)); PA(18:2(9Z,11Z)/5-iso PGF2VI); PA(18:2(9Z,11Z)/6 keto-PGF1alpha); PA(18:2(9Z,11Z)/LTE4); PA(18:2(9Z,11Z)/PGD1); PA(18:2(9Z,11Z)/PGD2); PA(18:2(9Z,11Z)/PGE1); PA(18:2(9Z,11Z)/PGE2); PA(18:2(9Z,11Z)/PGF1alpha); PA(18:2(9Z,11Z)/PGF2alpha); PA(18:2(9Z,11Z)/PGJ2); PA(18:2(9Z,11Z)/TXB2); PA(18:2(9Z,12Z)/14:0); PA(18:2(9Z,12Z)/14:1(9Z)); PA(18:2(9Z,12Z)/15:0); PA(18:2(9Z,12Z)/16:0); PA(18:2(9Z,12Z)/16:1(9Z)); PA(18:2(9Z,12Z)/18:0); PA(18:2(9Z,12Z)/18:1(11Z)); PA(18:2(9Z,12Z)/18:1(12Z)-2OH(9,10)); PA(18:2(9Z,12Z)/18:1(12Z)-O(9S,10R)); PA(18:2(9Z,12Z)/18:1(9Z)); PA(18:2(9Z,12Z)/18:1(9Z)-O(12,13)); PA(18:2(9Z,12Z)/18:2(10E,12Z)+=O(9)); PA(18:2(9Z,12Z)/18:2(9Z,11E)+=O(13)); PA(18:2(9Z,12Z)/18:2(9Z,12Z)); PA(18:2(9Z,12Z)/18:3(10,12,15)-OH(9)); PA(18:2(9Z,12Z)/18:3(6Z,9Z,12Z)); PA(18:2(9Z,12Z)/18:3(9,11,15)-OH(13)); PA(18:2(9Z,12Z)/18:3(9Z,12Z,15Z)); PA(18:2(9Z,12Z)/18:4(6Z,9Z,12Z,15Z)); PA(18:2(9Z,12Z)/20:0); PA(18:2(9Z,12Z)/20:1(11Z)); PA(18:2(9Z,12Z)/20:2(11Z,14Z)); PA(18:2(9Z,12Z)/20:3(5Z,11Z,14Z)-O(8,9)); PA(18:2(9Z,12Z)/20:3(5Z,8Z,11Z)); PA(18:2(9Z,12Z)/20:3(5Z,8Z,11Z)-O(14R,15S)); PA(18:2(9Z,12Z)/20:3(5Z,8Z,14Z)-O(11S,12R)); PA(18:2(9Z,12Z)/20:3(6,8,11)-OH(5)); PA(18:2(9Z,12Z)/20:3(8Z,11Z,14Z)); PA(18:2(9Z,12Z)/20:3(8Z,11Z,14Z)-2OH(5,6)); PA(18:2(9Z,12Z)/20:3(8Z,11Z,14Z)-O(5,6)); PA(18:2(9Z,12Z)/20:4(5E,8Z,12Z,14Z)-OH(11R)); PA(18:2(9Z,12Z)/20:4(5Z,7E,11Z,14Z)-OH(9)); PA(18:2(9Z,12Z)/20:4(5Z,8Z,10E,14Z)-OH(12S)); PA(18:2(9Z,12Z)/20:4(5Z,8Z,11Z,13E)+=O(15)); PA(18:2(9Z,12Z)/20:4(5Z,8Z,11Z,13E)-OH(15S)); PA(18:2(9Z,12Z)/20:4(5Z,8Z,11Z,14Z)); PA(18:2(9Z,12Z)/20:4(5Z,8Z,11Z,14Z)-OH(16R)); PA(18:2(9Z,12Z)/20:4(5Z,8Z,11Z,14Z)-OH(17)); PA(18:2(9Z,12Z)/20:4(5Z,8Z,11Z,14Z)-OH(18R)); PA(18:2(9Z,12Z)/20:4(5Z,8Z,11Z,14Z)-OH(19S)); PA(18:2(9Z,12Z)/20:4(5Z,8Z,11Z,14Z)-OH(20)); PA(18:2(9Z,12Z)/20:4(6E,8Z,11Z,13E)-2OH(5S,15S)); PA(18:2(9Z,12Z)/20:4(6E,8Z,11Z,14Z)+=O(5)); PA(18:2(9Z,12Z)/20:4(6E,8Z,11Z,14Z)-OH(5S)); PA(18:2(9Z,12Z)/20:4(6Z,8E,10E,14Z)-2OH(5S,12R)); PA(18:2(9Z,12Z)/20:4(7E,9E,11Z,13E)-3OH(5S,6R,15S)); PA(18:2(9Z,12Z)/20:4(8Z,11Z,14Z,17Z)); PA(18:2(9Z,12Z)/20:4(8Z,11Z,14Z,17Z)-2OH(5S,6R)); PA(18:2(9Z,12Z)/20:5(5Z,8Z,10E,14Z,17Z)-OH(12)); PA(18:2(9Z,12Z)/20:5(5Z,8Z,11Z,14Z,16E)-OH(18)); PA(18:2(9Z,12Z)/20:5(5Z,8Z,11Z,14Z,16E)-OH(18R))